Cardiolipin Biosynthesis CL(16:1(9Z)/18:1(11Z)/18:1(11Z)/22:5(7Z,10Z,13Z,16Z,19Z)) (SMP0093122, PW094143)

Organism: Rattus norvegicus
Category: Metabolic

Description
Cardiolipin (CL) is an important component of the inner mitochondrial membrane where it constitutes about 20% of the total lipid composition. It is essential for the optimal function of numerous enzymes that are involved in mitochondrial energy metabolism (Wikipedia). Cardiolipin biosynthesis occurs mainly in the mitochondria, but there also exists an alternative synthesis route for CDP-diacylglycerol that takes place in the endoplasmic reticulum. This second route may supplement this pathway. All membrane-localized enzymes are coloured dark green in the image. First, dihydroxyacetone phosphate (or glycerone phosphate) from glycolysis is used by the cytosolic enzyme glycerol-3-phosphate dehydrogenase [NAD(+)] to synthesize sn-glycerol 3-phosphate. Second, the mitochondrial outer membrane enzyme glycerol-3-phosphate acyltransferase esterifies an acyl-group to the sn-1 position of sn-glycerol 3-phosphate to form 1-acyl-sn-glycerol 3-phosphate (lysophosphatidic acid or LPA). Third, the enzyme 1-acyl-sn-glycerol-3-phosphate acyltransferase converts LPA into phosphatidic acid (PA or 1,2-diacyl-sn-glycerol 3-phosphate) by esterifying an acyl-group to the sn-2 position of the glycerol backbone. PA is then transferred to the inner mitochondrial membrane to continue cardiolipin synthesis. Fourth, magnesium-dependent phosphatidate cytidylyltransferase catalyzes the conversion of PA into CDP-diacylglycerol. Fifth, CDP-diacylglycerol--glycerol-3-phosphate 3-phosphatidyltransferase synthesizes phosphatidylglycerophosphate (PGP). Sixth, phosphatidylglycerophosphatase and protein-tyrosine phosphatase dephosphorylates PGP to form phosphatidylglycerol (PG). Last, cardiolipin synthase catalyzes the synthesis of cardiolipin by transferring a phosphatidyl group from a second CDP-diacylglycerol to PG. It requires a divalent metal cation cofactor.

Reactions
1. NADH + Dihydroxyacetone phosphate + Hydrogen Ion => NAD + Glycerol 3-phosphate; catalyst: Glycerol-3-phosphate dehydrogenase [NAD(+)], cytoplasmic (Gpd1l)
2. Palmitoleyl-CoA + Glycerol 3-phosphate => Coenzyme A + LPA(16:1(9Z)/0:0); catalyst: Glycerol-3-phosphate acyltransferase 2, mitochondrial (Gpat2)
3. LPA(16:1(9Z)/0:0) + cis-Vaccenoyl-CoA => Coenzyme A + PA(16:1(9Z)/18:1(11Z)); catalyst: 1-acylglycerol-3-phosphate O-acyltransferase 1
4. Transport: PA(16:1(9Z)/18:1(11Z)) [Mitochondrial Outer Membrane] => PA(16:1(9Z)/18:1(11Z)) [Mitochondrial Inner Membrane]
5. PA(16:1(9Z)/18:1(11Z)) + Cytidine triphosphate => CDP-DG(16:1(9Z)/18:1(11Z)) + Pyrophosphate; catalyst: Phosphatidate cytidylyltransferase (Cds2); EC 2.7.7.41
6. CDP-DG(16:1(9Z)/18:1(11Z)) + Glycerol 3-phosphate => Cytidine monophosphate + PGP(16:1(9Z)/18:1(11Z)); catalyst: CDP-diacylglycerol--glycerol-3-phosphate 3-phosphatidyltransferase (Pgs1); EC 2.7.8.5
7. Water + PGP(16:1(9Z)/18:1(11Z)) => PG(16:1(9Z)/18:1(11Z)) + Phosphate; catalyst: Phosphatidylglycerophosphatase and protein-tyrosine phosphatase 1 (Ptpmt1)
8. CDP-DG(18:1(11Z)/22:5(7Z,10Z,13Z,16Z,19Z)) + PG(16:1(9Z)/18:1(11Z)) => Cytidine monophosphate + CL(16:1(9Z)/18:1(11Z)/18:1(11Z)/22:5(7Z,10Z,13Z,16Z,19Z)); catalyst: Cardiolipin synthase (CMP-forming) (Crls1)

Linked pathways
Glycolysis via Dihydroxyacetone phosphate

Proteins
Phosphatidate cytidylyltransferase (Cds2, G3V8W2); Phosphatidylglycerophosphatase and protein-tyrosine phosphatase 1 (Ptpmt1, G3V7B6); CDP-diacylglycerol--glycerol-3-phosphate 3-phosphatidyltransferase (Pgs1, D4A5W8); Cardiolipin synthase (CMP-forming) (Crls1, Q5U2V5); Glycerol-3-phosphate dehydrogenase [NAD(+)] (Gpd1l, D3ZAP9); Glycerol-3-phosphate acyltransferase 2, mitochondrial (Gpat2, D3ZI76); 1-acylglycerol-3-phosphate O-acyltransferase 1

Metabolites
CDP-DG(16:1(9Z)/18:1(11Z)); CDP-DG(18:1(11Z)/22:5(7Z,10Z,13Z,16Z,19Z)); CL(16:1(9Z)/18:1(11Z)/18:1(11Z)/22:5(7Z,10Z,13Z,16Z,19Z)); Coenzyme A; Cytidine monophosphate; Cytidine triphosphate; Dihydroxyacetone phosphate; Glycerol 3-phosphate; Hydrogen Ion; LPA(16:1(9Z)/0:0); NAD; NADH; PA(16:1(9Z)/18:1(11Z)); PG(16:1(9Z)/18:1(11Z)); PGP(16:1(9Z)/18:1(11Z)); Palmitoleyl-CoA; Phosphate; Pyrophosphate; Water; cis-Vaccenoyl-CoA